One subsystem of AGORA2 Acinetobacter baumannii AB 909 05, a genome-scale metabolic model of Acinetobacter baumannii AB 909 05, version 2.01: 11 reactions and 18 genes.

1. 2-Oxo-2,5-dihydrofuran-5-acetate delta3-delat2-isomerase, EC 5.3.3.4
   Muconolactone ⇌ 5-Oxo-4,5-dihydrofuran-2-acetate  (cytosol)
   Genes: B767_RS0103895

2. 3-oxoadipate enol-lactone hydrolase, EC 3.1.1.24
   5-Oxo-4,5-dihydrofuran-2-acetate + H2O → 3-Oxoadipate + H+  (cytosol)
   Genes: B767_RS0103870 or B767_RS0103685

3. protocatechuate 3,4-dioxygenase, EC 1.13.11.3
   Protocatechuate + O2 → 3-Carboxy-cis,cis-muconate + 2 H+  (cytosol)
   Genes: B767_RS0103705 or B767_RS0103700

4. 2-Carboxy-2,5-dihydro-5-oxofuran-2-acetate lyase (decyclizing), EC 5.5.1.2
   2-Carboxy-2,5-dihydro-5-oxofuran-2-acetate ⇌ 3-Carboxy-cis,cis-muconate + H+  (cytosol)
   Genes: B767_RS0111710

5. 3-oxoadipyl-CoA thiolase, EC 2.3.1.174
   CoA + 3-Oxoadipyl-CoA → Acetyl-CoA + Succinyl-CoA  (cytosol)

6. benzoate 1,2-dioxygenase, EC 1.14.12.10
   benzoate + H+ + NADH + O2 → cis-1,2-dihydroxycyclohexa-3,5-diene-1-carboxylate + NAD+  (cytosol)
   Genes: (B767_RS0107495 or B767_RS0110220) or (B767_RS0110225 or B767_RS0107490 or B767_RS0103820)

7. 1,2-dihydrodihydroxybenzoate dehydrogenase, EC 1.3.1.25
   cis-1,2-dihydroxycyclohexa-3,5-diene-1-carboxylate + NAD+ → Catechol + CO2 + H+ + NADH  (cytosol)
   Genes: B767_RS0110210

8. catechol 1,2-dioxygenase, EC 1.13.11.1
   Catechol + O2 → cis,cis-Muconate + H+  (cytosol)
   Genes: B767_RS0103890

9. muconate cycloisomerase, EC 5.5.1.1
   cis,cis-Muconate + H+ ⇌ mucolactone  (cytosol)
   Genes: B767_RS0105070 or B767_RS0103900

10. Benzoate 1,2-dioxygenase, NADP, EC 1.14.12.10
   benzoate + H+ + NADPH + O2 → cis-1,2-dihydroxycyclohexa-3,5-diene-1-carboxylate + NADP+  (cytosol)
   Genes: (B767_RS0107495 or B767_RS0110220) or (B767_RS0110225 or B767_RS0103820 or B767_RS0107490)

11. 4-carboxymuconolactone decarboxylase, EC 4.1.1.44
   2-Carboxy-2,5-dihydro-5-oxofuran-2-acetate + H+ → 5-Oxo-4,5-dihydrofuran-2-acetate + CO2  (cytosol)
   Genes: B767_RS0108505 or B767_RS0103695 or B767_RS0107680

Genes: B767_RS0103895, B767_RS0103705, B767_RS0103700, B767_RS0107495, B767_RS0110220, B767_RS0110225, B767_RS0107490, B767_RS0103820, B767_RS0110210, B767_RS0103890, B767_RS0108505, B767_RS0103695, B767_RS0107680, B767_RS0105070, B767_RS0103900, B767_RS0103870, B767_RS0103685, B767_RS0111710

Subsystem: Benzoate degradation